Glycine, serine and threonine metabolism in Lactobacillus iners
Subsystem of Lactobacillus iners LactinV 11V1-d (Tjmoutinho/Lactobacillus), a genome-scale metabolic model of Lactobacillus iners. It holds 7 reactions and 4 genes.
The model file names no subsystems; reactions are grouped by the subsystem or pathway that their identifiers have in BiGG, VMH, KEGG or MetaCyc, so a group may be only a fragment of its pathway.

reaction | equation | compartment | EC | gene rule | PMID
L-serine ammonia-lyase | L-Serine -> NH3 + Pyruvate | cytosol | 4.2.1.13, 4.3.1.17, 4.3.1.19 | 879300_._3_._peg_._1124 and 879300_._3_._peg_._1125 | -
ATP:(R)-glycerate 3-phosphotransferase | ATP + Glycerate <-> ADP + H+ + 3-Phosphoglycerate | cytosol | 2.7.1.31 | 879300_._3_._peg_._664 | -
rxn12191 | NADP + Choline <-> NADPH + H+ + Betaine aldehyde | cytosol | 1.1.1.-, 1.1.1.1 | 879300_._3_._peg_._873 | -
choline dehydrogenase | NAD + Choline <-> NADH + H+ + Betaine aldehyde | cytosol | 1.1.1.1 | 879300_._3_._peg_._873 | -
Trimethylaminoacetate:L-homosysteine S-methyltransferase | Homocysteine + BET -> L-Methionine + Dimethylglycine | cytosol | 2.1.1.5 | - | -
S-Adenosyl-L-methionine:glycine N-methyltransferase | S-Adenosyl-homocysteine + H+ + Sarcosine -> S-Adenosyl-L-methionine + Glycine | cytosol | 2.1.1.156, 2.1.1.162, 2.1.1.20 | - | -
5,10-Methylenetetrahydrofolate:glycine hydroxymethyltransferase | L-Serine + Tetrahydrofolate -> H2O + Glycine + 5-10-Methylenetetrahydrofolate | cytosol | 2.1.2.1 | - | -

Genes: 879300_._3_._peg_._1124, 879300_._3_._peg_._1125, 879300_._3_._peg_._664, 879300_._3_._peg_._873